The Consensus Genome-Scale Metabolic Model of Yeast (hongzhonglu/digital_cell_course): Tryptophan metabolism
Organism: Saccharomyces cerevisiae S288C
9 reactions and 9 genes.

1. indole-3-pyruvate decarboxylase (r_0567), EC 4.1.1.-, 4.1.1.1, 4.1.1.43, 4.1.1.74
   H+ + indole-3-pyruvate => CO2 + indol-3-ylacetaldehyde  (cytoplasm)
   Genes: PDC6 or PDC1 or PDC5
   Evidence: PMID 12902239

2. aldehyde dehydrogenase (indole-3-acetaldehyde, NADP) (r_0177), EC 1.2.1.4
   H2O + indol-3-ylacetaldehyde + NADP(+) => 2 H+ + indole-3-acetate + NADPH  (cytoplasm)
   Genes: ALD6

3. L-tryptophan:oxygen 2,3-oxidoreductase (decyclizing) (r_0694), EC 1.13.11.52
   L-tryptophan + oxygen => N-formyl-L-kynurenine  (cytoplasm)
   Genes: BNA2
   Evidence: PMID 12062417

4. N-formyl-L-kynurenine amidohydrolase (r_0762), EC 3.5.1.9
   H2O + N-formyl-L-kynurenine => formate + H+ + L-kynurenine  (cytoplasm)
   Genes: BNA7
   Evidence: PMID 18205391

5. kynurenine 3-monooxygenase (r_0671), EC 1.14.13.9
   H+ + L-kynurenine + NADPH + oxygen => 3-hydroxy-L-kynurenine + H2O + NADP(+)  (cytoplasm)
   Genes: BNA4
   Evidence: PMID 12062417

6. 3-hydroxy-L-kynurenine hydrolase (r_0045), EC 3.7.1.3
   3-hydroxy-L-kynurenine + H2O => 3-hydroxyanthranilate + H+ + L-alanine  (cytoplasm)
   Genes: BNA5
   Note: model.S(601,40) curated (PR #222)

7. 3-hydroxyanthranilate 3,4-dioxygenase (r_0058), EC 1.13.11.6
   3-hydroxyanthranilate + oxygen => 2-amino-3-carboxymuconate-6-semialdehyde  (cytoplasm)
   Genes: BNA1
   Evidence: PMID 9539135
   Note: KEGG ID curated (PR #220) | model.S(601,42) curated (PR #222)

8. spontaneous 2-amino-3-carboxymuconate-6-semialdehyde to quinolinate (r_2114)
   2-amino-3-carboxymuconate-6-semialdehyde => H+ + H2O + quinolinate  (cytoplasm)
   Evidence: PMID 18205391
   Note: model.S(601,849) curated (PR #222)

9. spontaneous kynurenic acid to quinaldic acid (r_2113)
   2 H+ + NADPH + kynurenic acid => H2O + NADP(+) + quinaldic acid  (cytoplasm)
   Evidence: PMID 18205391
   Note: MetaNetX ID curated (PR #220) | KEGG ID curated (PR #220) | model.S(951,848) curated (PR #222) | model.S(955,848) curated (PR #222) | model.S(610,848) curated (PR #222) | model.S(601,848) curated (PR #222)

Genes: BNA5, BNA1, ALD6, PDC6, PDC1, PDC5, BNA4, BNA2, BNA7